KBase model GCF_000940845.1: Cysteine and methionine metabolism
Organism: Propionibacterium freudenreichii subsp. freudenreichii
10 reactions and 8 genes.
The model file names no subsystems; reactions are grouped by the subsystem or pathway that their identifiers have in BiGG, VMH, KEGG or MetaCyc, so a group may be only a fragment of its pathway.

1. acetyl-CoA:L-serine O-acetyltransferase, EC 2.3.1.30
   Acetyl-CoA + L-Serine => CoA + O-Acetyl-L-serine  (cytosol)
   Genes: epsC [RM25_RS03030]

2. O3-acetyl-L-serine:hydrogen-sulfide 2-amino-2-carboxyethyltransferase, EC 2.5.1.47, 2.5.1.65
   H2S + O-Acetyl-L-serine => Acetate + L-Cysteine  (cytosol)
   Genes: sbnA [RM25_RS11325] and cysK [RM25_RS03035] and cysK [RM25_RS07695]

3. O-Acetyl-L-homoserine succinate-lyase (adding cysteine), EC 2.5.1.48
   L-Cysteine + O-Acetyl-L-homoserine <=> Acetate + H+ + Cystathionine  (cytosol)
   Genes: metB [RM25_RS08715]

4. O-Succinyl-L-homoserine succinate-lyase (deaminating; 2-oxobutanoate-forming), EC 2.5.1.48, 4.3.1.-
   H2O + O-Succinyl-L-homoserine => NH3 + Succinate + H+ + 2-Oxobutyrate  (cytosol)
   Genes: metB [RM25_RS08715]

5. Acetyl-CoA:L-homoserine O-acetyltransferase, EC 2.3.1.31
   Acetyl-CoA + L-Homoserine => CoA + O-Acetyl-L-homoserine  (cytosol)
   Genes: metX [RM25_RS05310]

6. O-acetyl-L-homoserine:hydrogen sulfide S-(3-amino-3-carboxypropyl)transferase, EC 2.5.1.49, 4.2.99.10
   H2S + O-Acetyl-L-homoserine => Acetate + Homocysteine  (cytosol)

7. 5-Methyltetrahydrofolate:L-homocysteine S-methyltransferase, EC 2.1.1.13
   Homocysteine + 5-Methyltetrahydrofolate <=> L-Methionine + Tetrahydrofolate  (cytosol)
   Genes: metH [RM25_RS05205]

8. ATP:L-methionine S-adenosyltransferase, EC 2.5.1.6
   H2O + ATP + L-Methionine => Phosphate + PPi + S-Adenosyl-L-methionine + H+  (cytosol)
   Genes: metK [RM25_RS05170]

9. L-methionine:oxidized-thioredoxin S-oxidoreductase, EC 1.8.4.13, 1.8.4.14
   H2O + L-Methionine + trdox <=> L-Methionine S-oxide + trdrd  (cytosol)
   Genes: msrA [RM25_RS07985]

10. S-Adenosyl-L-homocysteine hydrolase, EC 3.3.1.1
   H2O + S-Adenosyl-homocysteine => Homocysteine + Adenosine  (cytosol)